Pathway: Microbial metabolism in diverse environments - Trinickia violacea (part 1 of 3)
KEGG pathway tvl01120
Organism: Trinickia violacea (Prokaryotes > Bacteria > Betaproteobacteria > Trinickia)
Projected from a reference pathway through KEGG orthologs, so not all of it need apply to this organism.
Only part of this genome's gene assignments is listed here.
Class: Pathway map

## Benzoate degradation, benzoate => catechol / methylbenzoate => methylcatechol (module M00551, complete in this genome)
1. Benzoate <=> (1R,6S)-1,6-Dihydroxycyclohexa-2,4-diene-1-carboxylate. Benzoate + NADH + H+ + Oxygen <=> (1R,6S)-1,6-Dihydroxycyclohexa-2,4-diene-1-carboxylate + NAD+ (R05621, EC 1.14.12.10). Catalysed by benzoate/toluate 1,2-dioxygenase subunit alpha: benA (FAZ95_35070); benzoate/toluate 1,2-dioxygenase subunit beta: benB (FAZ95_35075); benzoate/toluate 1,2-dioxygenase reductase component: FAZ95_35080.
2. (1R,6S)-1,6-Dihydroxycyclohexa-2,4-diene-1-carboxylate <=> Catechol. (1R,6S)-1,6-Dihydroxycyclohexa-2,4-diene-1-carboxylate + NAD+ <=> Catechol + NADH + CO2 + H+ (R00813, EC 1.3.1.25). Catalysed by dihydroxycyclohexadiene carboxylate dehydrogenase: FAZ95_35085.
3. New starting compound: Toluate <=> cis-1,2-Dihydroxy-4-methylcyclohexa-3,5-diene-1-carboxylate. Toluate + Oxygen + NADH + H+ <=> cis-1,2-Dihydroxy-4-methylcyclohexa-3,5-diene-1-carboxylate + NAD+ (R05290, EC 1.14.12.-). Catalysed by benzoate/toluate 1,2-dioxygenase subunit alpha: benA; benzoate/toluate 1,2-dioxygenase subunit beta: benB; benzoate/toluate 1,2-dioxygenase reductase component: FAZ95_35080.
4. cis-1,2-Dihydroxy-4-methylcyclohexa-3,5-diene-1-carboxylate <=> 4-Methylcatechol. cis-1,2-Dihydroxy-4-methylcyclohexa-3,5-diene-1-carboxylate + NAD+ <=> 4-Methylcatechol + CO2 + NADH + H+ (R05292, EC 1.3.1.67). Catalysed by dihydroxycyclohexadiene carboxylate dehydrogenase: FAZ95_35085.
5. New starting compound: o-Toluate <=> 1,2-Dihydroxy-6-methylcyclohexa-3,5-dienecarboxylate. o-Toluate + Oxygen + NADH + H+ <=> 1,2-Dihydroxy-6-methylcyclohexa-3,5-dienecarboxylate + NAD+ (R05428, EC 1.14.12.-). Catalysed by benzoate/toluate 1,2-dioxygenase subunit alpha: benA; benzoate/toluate 1,2-dioxygenase subunit beta: benB; benzoate/toluate 1,2-dioxygenase reductase component: FAZ95_35080.
6. 1,2-Dihydroxy-6-methylcyclohexa-3,5-dienecarboxylate <=> 2,3-Dihydroxytoluene. 1,2-Dihydroxy-6-methylcyclohexa-3,5-dienecarboxylate + NAD+ <=> 2,3-Dihydroxytoluene + NADH + CO2 + H+ (R05314, EC 1.3.1.68). Catalysed by dihydroxycyclohexadiene carboxylate dehydrogenase: FAZ95_35085.
7. New starting compound: m-Methylbenzoate <=> 1,6-Dihydroxy-5-methylcyclohexa-2,4-dienecarboxylate. m-Methylbenzoate + NADH + Oxygen + H+ <=> 1,6-Dihydroxy-5-methylcyclohexa-2,4-dienecarboxylate + NAD+ (R05665, EC 1.14.12.-). Catalysed by benzoate/toluate 1,2-dioxygenase subunit alpha: benA; benzoate/toluate 1,2-dioxygenase subunit beta: benB; benzoate/toluate 1,2-dioxygenase reductase component: FAZ95_35080.
8. 1,6-Dihydroxy-5-methylcyclohexa-2,4-dienecarboxylate <=> 2,3-Dihydroxytoluene. 1,6-Dihydroxy-5-methylcyclohexa-2,4-dienecarboxylate + NAD+ <=> 2,3-Dihydroxytoluene + CO2 + NADH + H+ (R05309, EC 1.3.1.-). Catalysed by dihydroxycyclohexadiene carboxylate dehydrogenase: FAZ95_35085.

## Methylcitrate cycle (module M00982, complete in this genome)
1. Oxaloacetate + Propanoyl-CoA <=> 2-Methylcitrate. 2-Methylcitrate + CoA <=> Propanoyl-CoA + Oxaloacetate + H2O (R00931, EC 2.3.3.5). Catalysed by 2-methylcitrate synthase: prpC (FAZ95_15295), prpC (FAZ95_32530), prpC (FAZ95_37780).
2. 2-Methylcitrate <=> 2-Methyl-trans-aconitate. 2-Methylcitrate <=> 2-Methyl-trans-aconitate + H2O (R11263, EC 4.2.1.117). Catalysed by 2-methylcitrate dehydratase (2-methyl-trans-aconitate forming): acnD (FAZ95_15300), acnA (FAZ95_28585), acnD (FAZ95_32535).
3. 2-Methyl-trans-aconitate <=> (Z)-But-2-ene-1,2,3-tricarboxylate (R11264, EC 5.3.3.-). Catalysed by 2-methylaconitate isomerase: prpF (FAZ95_15305), prpF (FAZ95_28595), prpF (FAZ95_32540).
4. (Z)-But-2-ene-1,2,3-tricarboxylate <=> (2S,3R)-3-Hydroxybutane-1,2,3-tricarboxylate. (2S,3R)-3-Hydroxybutane-1,2,3-tricarboxylate <=> (Z)-But-2-ene-1,2,3-tricarboxylate + H2O (R04425, EC 4.2.1.99). Catalysed by aconitate hydratase A / 2-methylisocitrate dehydratase: acnA (FAZ95_37795).
5. (2S,3R)-3-Hydroxybutane-1,2,3-tricarboxylate <=> Succinate. (2S,3R)-3-Hydroxybutane-1,2,3-tricarboxylate <=> Pyruvate + Succinate (R00409, EC 4.1.3.30). Catalysed by isocitrate/methylisocitrate lyase: aceA (FAZ95_08945); methylisocitrate lyase: prpB (FAZ95_15290), prpB (FAZ95_32525), prpB (FAZ95_37775).
6. Succinate <=> Fumarate. Quinone + Succinate <=> Hydroquinone + Fumarate (R02164, EC 1.3.5.1). Catalysed by succinate dehydrogenase flavoprotein subunit: FAZ95_37745; succinate dehydrogenase iron-sulfur subunit: FAZ95_37740; succinate dehydrogenase cytochrome b subunit: sdhC (FAZ95_37755); succinate dehydrogenase membrane anchor subunit: sdhD (FAZ95_37750); succinate dehydrogenase flavoprotein subunit: FAZ95_15350; succinate dehydrogenase iron-sulfur subunit: FAZ95_15375; succinate dehydrogenase subunit C: FAZ95_15370; succinate dehydrogenase subunit D: sdhC (FAZ95_15365).
7. Fumarate <=> (S)-Malate. (S)-Malate <=> Fumarate + H2O (R01082, EC 4.2.1.2). Catalysed by fumarate hydratase, class I: FAZ95_06335; fumarate hydratase, class II: fumC (FAZ95_15945).
8. (S)-Malate <=> Oxaloacetate. (S)-Malate + NAD+ <=> Oxaloacetate + NADH + H+ (R00342, EC 1.1.1.37). Catalysed by malate dehydrogenase: FAZ95_32230, FAZ95_37765.

## Pentose phosphate pathway, oxidative phase, glucose-6P => ribulose-5P (module M00006, complete in this genome)
1. beta-D-Glucose 6-phosphate <=> D-Glucono-1,5-lactone 6-phosphate. beta-D-Glucose 6-phosphate + NADP+ <=> D-Glucono-1,5-lactone 6-phosphate + NADPH + H+ (R02736, EC 1.1.1.363, 1.1.1.49). Catalysed by glucose-6-phosphate 1-dehydrogenase: zwf (FAZ95_16730), zwf (FAZ95_20335). Alternatively: beta-D-Glucose 6-phosphate + NAD+ <=> D-Glucono-1,5-lactone 6-phosphate + NADH + H+ (R10907, EC 1.1.1.363). Catalysed by glucose-6-phosphate 1-dehydrogenase: zwf.
2. D-Glucono-1,5-lactone 6-phosphate <=> 6-Phospho-D-gluconate. D-Glucono-1,5-lactone 6-phosphate + H2O <=> 6-Phospho-D-gluconate (R02035, EC 3.1.1.31). Catalysed by 6-phosphogluconolactonase: pgl (FAZ95_16735).
3. 6-Phospho-D-gluconate <=> D-Ribulose 5-phosphate. 6-Phospho-D-gluconate + NADP+ <=> D-Ribulose 5-phosphate + CO2 + NADPH + H+ (R01528, EC 1.1.1.44). Catalysed by 6-phosphogluconate dehydrogenase: gndA (FAZ95_34260). Alternatively: 6-Phospho-D-gluconate + NAD+ <=> D-Ribulose 5-phosphate + CO2 + NADH + H+ (R10221, EC 1.1.1.343). Catalysed by 6-phosphogluconate dehydrogenase: gndA.

## Entner-Doudoroff pathway, glucose-6P => glyceraldehyde-3P + pyruvate (module M00008, complete in this genome)
1. beta-D-Glucose 6-phosphate <=> D-Glucono-1,5-lactone 6-phosphate. Reaction R02736 (zwf), as in step 1 of module M00006.
2. D-Glucono-1,5-lactone 6-phosphate <=> 6-Phospho-D-gluconate. Reaction R02035 (pgl), as in step 2 of module M00006.
3. 6-Phospho-D-gluconate <=> 2-Dehydro-3-deoxy-6-phospho-D-gluconate. 6-Phospho-D-gluconate <=> 2-Dehydro-3-deoxy-6-phospho-D-gluconate + H2O (R02036, EC 4.2.1.12). Catalysed by phosphogluconate dehydratase: FAZ95_18830.
4. 2-Dehydro-3-deoxy-6-phospho-D-gluconate <=> D-Glyceraldehyde 3-phosphate + Pyruvate (R05605, EC 4.1.2.14). Catalysed by 2-dehydro-3-deoxyphosphogluconate aldolase / (4S)-4-hydroxy-2-oxoglutarate aldolase: eda (FAZ95_18825).

## Catechol ortho-cleavage, catechol => 3-oxoadipate (module M00568, complete in this genome)
1. Catechol <=> cis,cis-Muconate. Catechol + Oxygen <=> cis,cis-Muconate (R00817, EC 1.13.11.1). Catalysed by catechol 1,2-dioxygenase: catA (FAZ95_38410).
2. cis,cis-Muconate <=> (S)-5-Oxo-2,5-dihydrofuran-2-acetate (R06989, EC 5.5.1.1). Catalysed by muconate cycloisomerase: FAZ95_38415.
3. (S)-5-Oxo-2,5-dihydrofuran-2-acetate <=> 2-Oxo-2,3-dihydrofuran-5-acetate (R06990, EC 5.3.3.4). Catalysed by muconolactone D-isomerase: catC (FAZ95_38405).
4. 2-Oxo-2,3-dihydrofuran-5-acetate <=> 3-Oxoadipate. 2-Oxo-2,3-dihydrofuran-5-acetate + H2O <=> 3-Oxoadipate (R02991, EC 3.1.1.24). Catalysed by 3-oxoadipate enol-lactonase: pcaD (FAZ95_22175).

## Assimilatory nitrate reduction, nitrate => ammonia (module M00531, complete in this genome)
1. Nitrate <=> Nitrite. Nitrite + Acceptor + H2O <=> Nitrate + Reduced acceptor (R00798, EC 1.7.99.-). Catalysed by nitrate reductase / nitrite oxidoreductase, beta subunit: narH (FAZ95_31660); assimilatory nitrate reductase catalytic subunit: FAZ95_30875; nitrate reductase gamma subunit: narI (FAZ95_31670).
2. Nitrite <=> Ammonia. Ammonia + 3 NAD+ + 2 H2O <=> Nitrite + 3 NADH + 3 H+ (R00787, EC 1.7.1.4). Catalysed by nitrite reductase [NAD(P)H] small subunit: nirD (FAZ95_30880). Alternatively: Ammonia + 3 NADP+ + 2 H2O <=> Nitrite + 3 NADPH + 3 H+ (R00789, EC 1.7.1.4). Catalysed by nitrite reductase [NAD(P)H] small subunit: nirD.

## Phosphate acetyltransferase-acetate kinase pathway, acetyl-CoA => acetate (module M00579, complete in this genome)
1. Acetyl-CoA <=> Acetyl phosphate. Acetyl-CoA + Orthophosphate <=> CoA + Acetyl phosphate (R00230, EC 2.3.1.8). Catalysed by phosphate acetyltransferase: pta (FAZ95_11750), FAZ95_12370, FAZ95_27695.
2. Acetyl phosphate <=> Acetate. ATP + Acetate <=> ADP + Acetyl phosphate (R00315, EC 2.7.2.1). Catalysed by acetate kinase: FAZ95_12375, FAZ95_27700.

## Pentose phosphate pathway (Pentose phosphate cycle) (module M00004, partly present)
1. beta-D-Glucose 6-phosphate <=> D-Glucono-1,5-lactone 6-phosphate. Reaction R02736 (zwf), as in step 1 of module M00006. Alternatively: Reaction R10907 (zwf), as in step 1 of module M00006.
2. D-Glucono-1,5-lactone 6-phosphate <=> 6-Phospho-D-gluconate. Reaction R02035 (pgl), as in step 2 of module M00006.
3. 6-Phospho-D-gluconate <=> D-Ribulose 5-phosphate. Reaction R01528 (gndA), as in step 3 of module M00006. Alternatively: Reaction R10221 (gndA), as in step 3 of module M00006.
4. D-Ribulose 5-phosphate <=> D-Xylulose 5-phosphate. Reaction R01529.
5. From the product of step 3: D-Ribulose 5-phosphate <=> D-Ribose 5-phosphate. D-Ribose 5-phosphate <=> D-Ribulose 5-phosphate (R01056, EC 5.3.1.6). Catalysed by ribose 5-phosphate isomerase A: rpiA (FAZ95_09385).
6. D-Ribose 5-phosphate + D-Xylulose 5-phosphate <=> Sedoheptulose 7-phosphate + D-Glyceraldehyde 3-phosphate. Reaction R01641.
7. Sedoheptulose 7-phosphate + D-Glyceraldehyde 3-phosphate <=> D-Erythrose 4-phosphate + D-Fructose 6-phosphate (R08575, EC 2.2.1.2). Catalysed by transaldolase: tal (FAZ95_05550).
8. D-Erythrose 4-phosphate + D-Xylulose 5-phosphate <=> D-Fructose 6-phosphate + D-Glyceraldehyde 3-phosphate. Reaction R01067.
9. D-Fructose 6-phosphate <=> alpha-D-Glucose 6-phosphate. alpha-D-Glucose 6-phosphate <=> D-Fructose 6-phosphate (R13199, EC 5.3.1.9). Catalysed by glucose-6-phosphate isomerase: FAZ95_11285.
10. alpha-D-Glucose 6-phosphate <=> beta-D-Glucose 6-phosphate (R02739, EC 5.3.1.9). Catalysed by glucose-6-phosphate isomerase: FAZ95_11285.

## Reductive citrate cycle (Arnon-Buchanan cycle) (module M00173, partly present)
1. Acetyl-CoA <=> Pyruvate. Reaction R01196 or R10866.
2. Pyruvate <=> Phosphoenolpyruvate. ATP + Pyruvate + H2O <=> AMP + Phosphoenolpyruvate + Orthophosphate (R00199, EC 2.7.9.2). Catalysed by pyruvate, water dikinase: ppsA (FAZ95_09185).
3. Phosphoenolpyruvate <=> Oxaloacetate. Orthophosphate + Oxaloacetate <=> H2O + Phosphoenolpyruvate + CO2 (R00345, EC 4.1.1.31). Catalysed by phosphoenolpyruvate carboxylase: FAZ95_05045.
4. Oxaloacetate <=> (S)-Malate. Reaction R00342 (FAZ95_32230, FAZ95_37765), as in step 8 of module M00982.
5. (S)-Malate <=> Fumarate. Reaction R01082 (FAZ95_06335, fumC), as in step 7 of module M00982.
6. Fumarate <=> Succinate. Reaction R02164 (FAZ95_37745, FAZ95_37740, sdhC, sdhD, FAZ95_15350, FAZ95_15375, FAZ95_15370), as in step 6 of module M00982.
7. Succinate <=> Succinyl-CoA. ATP + Succinate + CoA <=> ADP + Orthophosphate + Succinyl-CoA (R00405, EC 6.2.1.5). Catalysed by succinyl-CoA synthetase alpha subunit: sucD (FAZ95_03585); succinyl-CoA synthetase beta subunit: sucC (FAZ95_03580).
8. Succinyl-CoA <=> 2-Oxoglutarate. Reaction R01197.
9. 2-Oxoglutarate <=> Isocitrate. Isocitrate + NADP+ <=> 2-Oxoglutarate + CO2 + NADPH + H+ (R00267, EC 1.1.1.42). Catalysed by isocitrate dehydrogenase: FAZ95_04340, FAZ95_32930.
10. Isocitrate <=> cis-Aconitate. Isocitrate <=> cis-Aconitate + H2O (R01900, EC 4.2.1.3). Catalysed by aconitate hydratase A / 2-methylisocitrate dehydratase: acnA.
11. cis-Aconitate <=> Citrate. Citrate <=> cis-Aconitate + H2O (R01325, EC 4.2.1.3). Catalysed by aconitate hydratase A / 2-methylisocitrate dehydratase: acnA.
12. Citrate <=> (3S)-Citryl-CoA. Reaction R01322.
13. (3S)-Citryl-CoA <=> Oxaloacetate + Acetyl-CoA. Reaction R00354.

## Reductive pentose phosphate cycle (Calvin cycle) (module M00165, partly present)
1. CO2 + D-Ribulose 1,5-bisphosphate <=> 3-Phospho-D-glycerate. Reaction R00024.
2. 3-Phospho-D-glycerate <=> 3-Phospho-D-glyceroyl phosphate. ATP + 3-Phospho-D-glycerate <=> ADP + 3-Phospho-D-glyceroyl phosphate (R01512, EC 2.7.2.3). Catalysed by phosphoglycerate kinase: FAZ95_03655.
3. 3-Phospho-D-glyceroyl phosphate <=> D-Glyceraldehyde 3-phosphate. D-Glyceraldehyde 3-phosphate + Orthophosphate + NAD+ <=> 3-Phospho-D-glyceroyl phosphate + NADH + H+ (R01061, EC 1.2.1.12). Catalysed by glyceraldehyde 3-phosphate dehydrogenase (phosphorylating): gap (FAZ95_18910).
4. D-Glyceraldehyde 3-phosphate <=> Glycerone phosphate (R01015, EC 5.3.1.1). Catalysed by triosephosphate isomerase (TIM): FAZ95_05985, FAZ95_34895.
5. D-Glyceraldehyde 3-phosphate + Glycerone phosphate <=> D-Fructose 1,6-bisphosphate. D-Fructose 1,6-bisphosphate <=> Glycerone phosphate + D-Glyceraldehyde 3-phosphate (R01068, EC 4.1.2.13). Catalysed by fructose-bisphosphate aldolase, class I: FAZ95_20500; fructose-bisphosphate aldolase, class II: FAZ95_03665.
6. D-Fructose 1,6-bisphosphate <=> D-Fructose 6-phosphate. D-Fructose 1,6-bisphosphate + H2O <=> D-Fructose 6-phosphate + Orthophosphate (R00762, EC 3.1.3.11). Catalysed by fructose-1,6-bisphosphatase I: FAZ95_16495.
7. D-Fructose 6-phosphate + D-Glyceraldehyde 3-phosphate <=> D-Erythrose 4-phosphate + D-Xylulose 5-phosphate. Reaction R01067.
8. D-Erythrose 4-phosphate + Glycerone phosphate <=> Sedoheptulose 1,7-bisphosphate. Sedoheptulose 1,7-bisphosphate <=> Glycerone phosphate + D-Erythrose 4-phosphate (R01829, EC 4.1.2.13). Catalysed by fructose-bisphosphate aldolase, class I: FAZ95_20500; fructose-bisphosphate aldolase, class II: FAZ95_03665.
9. From the product of step 7: D-Erythrose 4-phosphate + D-Fructose 6-phosphate <=> Sedoheptulose 7-phosphate + D-Glyceraldehyde 3-phosphate. Reaction R08575 (tal), as in step 7 of module M00004.
10. From the product of step 8: Sedoheptulose 1,7-bisphosphate <=> Sedoheptulose 7-phosphate. Reaction R01845.
11. Sedoheptulose 7-phosphate + D-Glyceraldehyde 3-phosphate <=> D-Ribose 5-phosphate + D-Xylulose 5-phosphate. Reaction R01641.
12. D-Ribose 5-phosphate <=> D-Ribulose 5-phosphate. Reaction R01056 (rpiA), as in step 5 of module M00004.
13. From the product of step 11: D-Xylulose 5-phosphate <=> D-Ribulose 5-phosphate. Reaction R01529.
14. D-Ribulose 5-phosphate <=> D-Ribulose 1,5-bisphosphate. Reaction R01523.

## Formaldehyde assimilation, serine pathway (module M00346, partly present)
1. Glycine <=> L-Serine. 5,10-Methylenetetrahydrofolate + Glycine + H2O <=> Tetrahydrofolate + L-Serine (R00945, EC 2.1.2.1). Catalysed by glycine hydroxymethyltransferase: FAZ95_18240, FAZ95_23275, FAZ95_30345, FAZ95_35395.
2. L-Serine <=> Hydroxypyruvate. L-Serine + Glyoxylate <=> Hydroxypyruvate + Glycine (R00588, EC 2.6.1.45). Catalysed by alanine-glyoxylate transaminase / serine-glyoxylate transaminase / serine-pyruvate transaminase: FAZ95_10440, FAZ95_22050.
3. Hydroxypyruvate <=> D-Glycerate. D-Glycerate + NAD+ <=> Hydroxypyruvate + NADH + H+ (R01388, EC 1.1.1.29, 1.1.1.81). Catalysed by glycerate dehydrogenase: FAZ95_15265, FAZ95_27105; glyoxylate/hydroxypyruvate/2-ketogluconate reductase: FAZ95_10335, FAZ95_15820; glyoxylate/hydroxypyruvate reductase: FAZ95_01685, FAZ95_20615.
4. D-Glycerate <=> 2-Phospho-D-glycerate. Reaction R08572.
5. 2-Phospho-D-glycerate <=> Phosphoenolpyruvate. 2-Phospho-D-glycerate <=> Phosphoenolpyruvate + H2O (R00658, EC 4.2.1.11). Catalysed by enolase 1/2/3: FAZ95_08655.
6. Phosphoenolpyruvate <=> Oxaloacetate. Reaction R00345 (FAZ95_05045), as in step 3 of module M00173.
7. Oxaloacetate <=> (S)-Malate. Reaction R00342 (FAZ95_32230, FAZ95_37765), as in step 8 of module M00982.
8. (S)-Malate <=> L-Malyl-CoA. Reaction R01256.
9. L-Malyl-CoA <=> Glyoxylate. Reaction R00473.
10. Glyoxylate <=> Glycine. Reaction R00588 (FAZ95_10440, FAZ95_22050), as in step 2 of module M00346.

## Xylene degradation, xylene => methylbenzoate (module M00537, partly present)
1. p-Xylene <=> 4-Methylbenzyl alcohol. Reaction R05288.
2. 4-Methylbenzyl alcohol <=> p-Tolualdehyde. 4-Methylbenzyl alcohol + NAD+ <=> p-Tolualdehyde + NADH + H+ (R05282, EC 1.1.1.90). Catalysed by aryl-alcohol dehydrogenase: FAZ95_34480.
3. p-Tolualdehyde <=> Toluate. p-Tolualdehyde + NADP+ + H2O <=> Toluate + NADPH + H+ (R05289, EC 1.2.1.28). Catalysed by benzaldehyde dehydrogenase (NAD): FAZ95_34475.
4. New starting compound: o-Xylene <=> 2-Methylbenzyl alcohol. Reaction R05442.
5. 2-Methylbenzyl alcohol <=> 2-Methylbenzaldehyde. 2-Methylbenzyl alcohol + NAD+ <=> 2-Methylbenzaldehyde + NADH + H+ (R05348, EC 1.1.1.90). Catalysed by aryl-alcohol dehydrogenase: FAZ95_34480.
6. 2-Methylbenzaldehyde <=> o-Toluate. 2-Methylbenzaldehyde + NADP+ + H2O <=> o-Toluate + NADPH + H+ (R05663, EC 1.2.1.28). Catalysed by benzaldehyde dehydrogenase (NAD): FAZ95_34475.
7. New starting compound: m-Xylene <=> 3-Methylbenzyl alcohol. Reaction R05443.
8. 3-Methylbenzyl alcohol <=> 3-Methylbenzaldehyde. 3-Methylbenzyl alcohol + NAD+ <=> 3-Methylbenzaldehyde + NADH + H+ (R05347, EC 1.1.1.90). Catalysed by aryl-alcohol dehydrogenase: FAZ95_34480.
9. 3-Methylbenzaldehyde <=> m-Methylbenzoate. 3-Methylbenzaldehyde + NADP+ + H2O <=> m-Methylbenzoate + NADPH + H+ (R05664, EC 1.2.1.28). Catalysed by benzaldehyde dehydrogenase (NAD): FAZ95_34475.

## Homoprotocatechuate degradation, homoprotocatechuate => 2-oxohept-3-enedioate (module M00533, partly present)
1. 3,4-Dihydroxyphenylacetate <=> 2-Hydroxy-5-carboxymethylmuconate semialdehyde. 3,4-Dihydroxyphenylacetate + Oxygen <=> 2-Hydroxy-5-carboxymethylmuconate semialdehyde (R03303, EC 1.13.11.15). Catalysed by 3,4-dihydroxyphenylacetate 2,3-dioxygenase: hpaD (FAZ95_35550).
2. 2-Hydroxy-5-carboxymethylmuconate semialdehyde <=> 5-Carboxymethyl-2-hydroxymuconate. 2-Hydroxy-5-carboxymethylmuconate semialdehyde + NAD+ + H2O <=> 5-Carboxymethyl-2-hydroxymuconate + NADH + H+ (R04418, EC 1.2.1.60). Catalysed by 5-carboxymethyl-2-hydroxymuconic-semialdehyde dehydrogenase: hpaE (FAZ95_35545).
3. 5-Carboxymethyl-2-hydroxymuconate <=> 5-Carboxy-2-oxohept-3-enedioate. Reaction R04379.
4. 5-Carboxy-2-oxohept-3-enedioate <=> 2-Hydroxyhepta-2,4-dienedioate. 5-Carboxy-2-oxohept-3-enedioate <=> 2-Hydroxyhepta-2,4-dienedioate + CO2 (R04380, EC 4.1.1.68). Catalysed by 5-oxopent-3-ene-1,2,5-tricarboxylate decarboxylase / 2-hydroxyhepta-2,4-diene-1,7-dioate isomerase: FAZ95_35535, FAZ95_35540.
5. 2-Hydroxyhepta-2,4-dienedioate <=> 2-Oxohept-3-enedioate. 2-Oxohept-3-enedioate <=> 2-Hydroxyhepta-2,4-dienedioate (R04134, EC 5.3.3.-). Catalysed by 5-oxopent-3-ene-1,2,5-tricarboxylate decarboxylase / 2-hydroxyhepta-2,4-diene-1,7-dioate isomerase: FAZ95_35535, FAZ95_35540.

## Benzoate degradation, cyclohexanecarboxylic acid =>pimeloyl-CoA (module M00540, partly present)
1. Cyclohexane-1-carboxylate <=> Cyclohexane-1-carbonyl-CoA. Cyclohexane-1-carboxylate + CoA + ATP <=> Cyclohexane-1-carbonyl-CoA + AMP + Diphosphate (R05620, EC 6.2.1.-). Catalysed by cyclohexanecarboxylate-CoA ligase: aliA (FAZ95_15220).
2. Cyclohexane-1-carbonyl-CoA <=> Cyclohex-1-ene-1-carbonyl-CoA. Cyclohexane-1-carbonyl-CoA + Acceptor <=> Cyclohex-1-ene-1-carbonyl-CoA + Reduced acceptor (R05619, EC 1.3.-.-). Catalysed by cyclohexanecarboxyl-CoA dehydrogenase: aliB (FAZ95_15225).
3. Cyclohex-1-ene-1-carbonyl-CoA <=> 2-Hydroxycyclohexane-1-carbonyl-CoA. Reaction R05600.
4. 2-Hydroxycyclohexane-1-carbonyl-CoA <=> 2-Oxocyclohexane-1-carbonyl-CoA. 2-Hydroxycyclohexane-1-carbonyl-CoA + NAD+ <=> 2-Oxocyclohexane-1-carbonyl-CoA + NADH + H+ (R05582, EC 1.1.1.-). Catalysed by 2-hydroxycyclohexanecarboxyl-CoA dehydrogenase: badH (FAZ95_15235).
5. 2-Oxocyclohexane-1-carbonyl-CoA <=> Pimeloyl-CoA. 2-Oxocyclohexane-1-carbonyl-CoA + H2O <=> Pimeloyl-CoA (R05592, EC 3.1.2.-). Catalysed by 2-ketocyclohexanecarboxyl-CoA hydrolase: badI (FAZ95_15230).

## Toluene degradation, toluene => benzoate (module M00538, partly present)
1. Toluene <=> Benzyl alcohol. Reaction R02550.
2. Benzyl alcohol <=> Benzaldehyde. Benzyl alcohol + NAD+ <=> Benzaldehyde + NADH + H+ (R01763, EC 1.1.1.90). Catalysed by aryl-alcohol dehydrogenase: FAZ95_34480.
3. Benzaldehyde <=> Benzoate. Benzaldehyde + NAD+ + H2O <=> Benzoate + NADH + H+ (R01419, EC 1.2.1.28). Catalysed by benzaldehyde dehydrogenase (NAD): FAZ95_34475.

## Further reactions
* Acetyl-CoA <=> Malonyl-CoA. ATP + Acetyl-CoA + HCO3- <=> ADP + Orthophosphate + Malonyl-CoA (R00742, EC 6.4.1.2). Catalysed by acetyl-CoA carboxylase, biotin carboxylase subunit: accC (FAZ95_19065); acetyl-CoA carboxylase carboxyl transferase subunit alpha: FAZ95_08810; acetyl-CoA carboxylase carboxyl transferase subunit beta: FAZ95_37670; acetyl-CoA carboxylase biotin carboxyl carrier protein: FAZ95_19060.
* 3-Hydroxypropionyl-CoA <=> Propenoyl-CoA. 3-Hydroxypropionyl-CoA <=> Propenoyl-CoA + H2O (R03045, EC 4.2.1.17). Catalysed by enoyl-CoA hydratase: FAZ95_19400.
* Crotonoyl-CoA <=> (S)-3-Hydroxybutanoyl-CoA. (S)-3-Hydroxybutanoyl-CoA <=> Crotonoyl-CoA + H2O (R03026, EC 4.2.1.17). Catalysed by enoyl-CoA hydratase: FAZ95_19400.
* (S)-3-Hydroxybutanoyl-CoA <=> Acetoacetyl-CoA. (S)-3-Hydroxybutanoyl-CoA + NAD+ <=> Acetoacetyl-CoA + NADH + H+ (R01975, EC 1.1.1.35). Catalysed by 3-hydroxyacyl-CoA dehydrogenase: FAZ95_02710, FAZ95_06870, FAZ95_11230.
* Acetoacetyl-CoA <=> Acetyl-CoA. 2 Acetyl-CoA <=> CoA + Acetoacetyl-CoA (R00238, EC 2.3.1.16, 2.3.1.9). Catalysed by acetyl-CoA C-acetyltransferase: FAZ95_01745, FAZ95_10080, FAZ95_10110, FAZ95_10170, FAZ95_11220, FAZ95_12600, FAZ95_14900, FAZ95_15125, FAZ95_16985, FAZ95_29270; acetyl-CoA acyltransferase: FAZ95_02715.
* 2-Hydroxymuconate <=> gamma-Oxalocrotonate (R03966, EC 5.3.2.6). Catalysed by 4-oxalocrotonate tautomerase: FAZ95_12035, FAZ95_28015, FAZ95_33800.
* 2-Hydroxy-5-methyl-cis,cis-muconate <=> 2-Oxo-5-methyl-cis-muconate (R05389, EC 5.3.2.6). Catalysed by 4-oxalocrotonate tautomerase: FAZ95_12035, FAZ95_28015, FAZ95_33800.
* Oxaloacetate + Acetyl-CoA <=> Citrate. Citrate + CoA <=> Acetyl-CoA + H2O + Oxaloacetate (R00351, EC 2.3.3.1, 2.3.3.5). Catalysed by citrate synthase: FAZ95_04260, FAZ95_30425, gltA (FAZ95_37730); 2-methylcitrate synthase: prpC.
* Isocitrate <=> Oxalosuccinate. Isocitrate + NADP+ <=> Oxalosuccinate + NADPH + H+ (R01899, EC 1.1.1.42). Catalysed by isocitrate dehydrogenase: FAZ95_04340, FAZ95_32930.
* Oxalosuccinate <=> 2-Oxoglutarate. Oxalosuccinate <=> 2-Oxoglutarate + CO2 (R00268, EC 1.1.1.42). Catalysed by isocitrate dehydrogenase: FAZ95_04340, FAZ95_32930.
* 2-Oxoglutarate <=> L-Glutamate. L-Glutamate + NADP+ + H2O <=> 2-Oxoglutarate + Ammonia + NADPH + H+ (R00248, EC 1.4.1.13, 1.4.1.3). Catalysed by glutamate dehydrogenase (NAD(P)+): FAZ95_18800; glutamate synthase (NADPH) large chain: FAZ95_19910; glutamate synthase (NADPH) small chain: FAZ95_19905.
* 5-Oxopentanoate <=> Glutarate. 5-Oxopentanoate + NAD+ + H2O <=> Glutarate + NADH + H+ (R02401, EC 1.2.1.20). Catalysed by succinate-semialdehyde dehydrogenase / glutarate-semialdehyde dehydrogenase: FAZ95_10870, FAZ95_20630, FAZ95_25250, FAZ95_25545, FAZ95_25810, FAZ95_34070.
* Glutarate <=> Glutaryl-CoA. Glutarate + Succinyl-CoA <=> Glutaryl-CoA + Succinate (R13035, EC 2.8.3.-). Catalysed by glutaryl-CoA transferase: FAZ95_10105, FAZ95_13505.
* Glutaryl-CoA <=> Crotonoyl-CoA. Glutaryl-CoA + Electron-transferring flavoprotein <=> Crotonoyl-CoA + Reduced electron-transferring flavoprotein + CO2 (R02488, EC 1.3.8.6). Catalysed by glutaryl-CoA dehydrogenase: FAZ95_06530, FAZ95_18185, FAZ95_27400.
* L-Lysine <=> D-Lysine (R00460, EC 5.1.1.10). Catalysed by amino-acid racemase: FAZ95_08470.
* D-Lysine <=> 6-Amino-2-oxohexanoate (R13034). Catalysed by D-lysine oxidase: FAZ95_17570, FAZ95_34330.
* Delta1-Piperideine-2-carboxylate <=> L-Pipecolate. L-Pipecolate + NADP+ <=> Delta1-Piperideine-2-carboxylate + NADPH + H+ (R02203, EC 1.5.1.1, 1.5.1.21). Catalysed by delta1-piperideine-2-carboxylate reductase: FAZ95_14710; 1-piperideine-2-carboxylate/1-pyrroline-2-carboxylate reductase [NAD(P)H]: FAZ95_32665.
* L-2-Aminoadipate 6-semialdehyde <=> L-2-Aminoadipate (R13037). Catalysed by L-aminoadipate-semialdehyde dehydrogenase: FAZ95_31835, FAZ95_32695.
* trans-Cinnamate <=> cis-3-(3-Carboxyethenyl)-3,5-cyclohexadiene-1,2-diol. trans-Cinnamate + Oxygen + NADH + H+ <=> cis-3-(3-Carboxyethenyl)-3,5-cyclohexadiene-1,2-diol + NAD+ (R06783, EC 1.14.12.19). Catalysed by 3-phenylpropionate/trans-cinnamate dioxygenase ferredoxin reductase component: FAZ95_09255, FAZ95_10690, FAZ95_22295; 3-phenylpropionate/trans-cinnamate dioxygenase ferredoxin component: FAZ95_09245, FAZ95_14280.
* Phenylacetic acid <=> Phenylacetyl-CoA. ATP + Phenylacetic acid + CoA <=> AMP + Diphosphate + Phenylacetyl-CoA (R02539, EC 6.2.1.30). Catalysed by phenylacetate-CoA ligase: paaF (FAZ95_19425).
* Phenylacetyl-CoA <=> 2-(1,2-Epoxy-1,2-dihydrophenyl)acetyl-CoA. Phenylacetyl-CoA + Oxygen + NADPH + H+ <=> 2-(1,2-Epoxy-1,2-dihydrophenyl)acetyl-CoA + H2O + NADP+ (R09838, EC 1.14.13.149). Catalysed by ring-1,2-phenylacetyl-CoA epoxidase subunit PaaA: paaA (FAZ95_20340); ring-1,2-phenylacetyl-CoA epoxidase subunit PaaC: paaC (FAZ95_20350); ring-1,2-phenylacetyl-CoA epoxidase subunit PaaD: paaJ (FAZ95_20355); ring-1,2-phenylacetyl-CoA epoxidase subunit PaaE: paaK (FAZ95_20360).
* 5-Carboxy-2-pentenoyl-CoA <=> (3S)-3-Hydroxyadipyl-CoA. 5-Carboxy-2-pentenoyl-CoA + H2O <=> (3S)-3-Hydroxyadipyl-CoA (R06942, EC 4.2.1.17). Catalysed by enoyl-CoA hydratase: FAZ95_19400.
* (3S)-3-Hydroxyadipyl-CoA <=> 3-Oxoadipyl-CoA. (3S)-3-Hydroxyadipyl-CoA + NAD+ <=> 3-Oxoadipyl-CoA + NADH + H+ (R06941, EC 1.1.1.157). Catalysed by 3-hydroxybutyryl-CoA dehydrogenase: FAZ95_06125.
* 3-Oxoadipyl-CoA <=> Succinyl-CoA. Succinyl-CoA + Acetyl-CoA <=> CoA + 3-Oxoadipyl-CoA (R00829, EC 2.3.1.16, 2.3.1.174). Catalysed by acetyl-CoA acyltransferase: FAZ95_02715; 3-oxoadipyl-CoA thiolase: pcaF (FAZ95_19410), pcaF (FAZ95_34080).
* Acetate <=> Acetyl-CoA. ATP + Acetate + CoA <=> AMP + Diphosphate + Acetyl-CoA (R00235, EC 6.2.1.1). Catalysed by acetyl-CoA synthetase: FAZ95_00120, acs (FAZ95_06345), acs (FAZ95_07930), FAZ95_13625, FAZ95_32560.
